One subsystem of Pseudomonas_E_yamanorum_MAG_02_testmultiplegenomes (TheMEMOLab/SalmonMicrobialGenomeAtlas_SMGA), a genome-scale metabolic model of an organism or community that the file does not name: 6 reactions and 5 genes.
The model file names no subsystems; reactions are grouped by the subsystem or pathway that their identifiers have in BiGG, VMH, KEGG or MetaCyc, so a group may be only a fragment of its pathway.

1. biotin CoA ligase AMP forming, EC 6.2.1.11, 6.3.4.10, 6.3.4.11
   ATP + Biotin => Diphosphate + Biotinyl 5 AMP  (cytosol)
   Genes: Pseudomonas_E_yamanorum_MAG_02__testmultiplegenomes.RAST.CDS.3576

2. Biotinyl 5 AMP apo carboxylase ligase AMP forming, EC 6.3.4.10, 6.3.4.11, 6.3.4.15
   Biotinyl 5 AMP + Apocarboxylase (Lys residue) <=> H+ + AMP + Holocarboxylase (biotin covalent bound to Lys residue of apoC)  (cytosol)
   Genes: Pseudomonas_E_yamanorum_MAG_02__testmultiplegenomes.RAST.CDS.3576

3. 6 Carboxyhexanoyl CoA L alanine C carboxyhexanoyltransferase decarboxylating, EC 2.3.1.47
   H+ + L-Alanine + Pimeloyl-CoA => CO2 + CoA + 8-Amino-7-oxononanoate  (cytosol)
   Genes: Pseudomonas_E_yamanorum_MAG_02__testmultiplegenomes.RAST.CDS.4922

4. S Adenosyl L methionine 8 amino 7 oxononanoate aminotransferase, EC 2.6.1.62
   S-Adenosyl-L-methionine + 8-Amino-7-oxononanoate <=> S-Adenosyl-4-methylthio-2-oxobutanoate + 7,8-Diaminononanoate  (cytosol)
   Genes: Pseudomonas_E_yamanorum_MAG_02__testmultiplegenomes.RAST.CDS.3473

5. 7 8 Diaminononanoate carbon dioxide cyclo ligase, EC 6.3.3.3
   ATP + CO2 + 7,8-Diaminononanoate => 3 H+ + ADP + Phosphate + Dethiobiotin  (cytosol)
   Genes: Pseudomonas_E_yamanorum_MAG_02__testmultiplegenomes.RAST.CDS.4919

6. pimelyl acyl carrier protein methyl ester hydrolase, EC 3.1.1.85
   H2O + O-[S-(6-methoxycarbonylhexanoyl)pantetheine-4'-phosphoryl]-L-serine(1-) residue <=> Methanol + 7-Hydroxy-7-oxoheptanoyl-[acyl-carrier protein]  (cytosol)
   Genes: Pseudomonas_E_yamanorum_MAG_02__testmultiplegenomes.RAST.CDS.4921

Subsystem: Biotin metabolism